Pathway: Glycine, serine and threonine metabolism - Sulfitobacter sp. OXR-159
KEGG pathway sulq00260
Organism: Sulfitobacter sp. OXR-159 (Prokaryotes > Bacteria > Alphaproteobacteria > Sulfitobacter)
The steps and any description are KEGG's general ones. This genome's genes are matched to them by orthology.
Only part of this genome's gene assignments is listed here.
Class: Metabolism > Amino acid metabolism

Serine is derived from 3-phospho-D-glycerate, an intermediate of glycolysis, and glycine is derived from serine. Threonine is an essential amino acid, which animals cannot synthesize. In bacteria and plants, threonine is derived from aspartate.

## Reactions
* O-Phospho-L-serine => L-Serine. O-Phospho-L-serine + H2O <=> L-Serine + Orthophosphate (R00582, EC 3.1.3.3). Catalysed by phosphoserine phosphatase: serB (T8A63_17915).
* Choline => Betaine aldehyde. Choline + Acceptor <=> Betaine aldehyde + Reduced acceptor (R01025, EC 1.1.99.1). Catalysed by choline dehydrogenase: betA (T8A63_04725).
* Dihydrolipoylprotein => Lipoylprotein. Dihydrolipoylprotein + NAD+ <=> Lipoylprotein + NADH + H+ (R03815, EC 1.8.1.4). Catalysed by dihydrolipoyl dehydrogenase: lpdA (T8A63_10250), lpdA (T8A63_13875).
* Glycine => 5-Aminolevulinate. Succinyl-CoA + Glycine <=> 5-Aminolevulinate + CoA + CO2 (R00830, EC 2.3.1.37). Catalysed by 5-aminolevulinate synthase: hemA (T8A63_06345).
